One subsystem of 230658.4 (emmamglass/ProbioticsAndWomensHealth), a genome-scale metabolic model of Paraeggerthella hongkongensis: 3 reactions and 6 genes.
The model file names no subsystems; reactions are grouped by the subsystem or pathway that their identifiers have in BiGG, VMH, KEGG or MetaCyc, so a group may be only a fragment of its pathway.
Identifiers like krh:KRH_06630 are KEGG genes, often of other species, which seem to stand in for this genome's matching genes.

1. ALAR, EC 5.1.1.1
   L-Alanine ⇌ D-Alanine  (cytosol)
   Genes: krh:KRH_06630 or ele:Elen_2785

2. ALAALAr, EC 6.3.2.4
   2 D-Alanine + ATP → Ala-Ala + ADP + Phosphate + H+  (cytosol)
   Genes: eyy:EGYY_28170 or ele:Elen_3114

3. D-Alanine:poly(ribitol phosphate) ligase (AMP-forming), EC 6.1.1.13
   (Ribitol phosphate)n + ATP + D-Alanine ⇌ O-D-Alanyl-poly(ribitol phosphate) + PPi + AMP + H+  (cytosol)
   Genes: gpa:GPA_05210 or ele:Elen_1793

Subsystem: D-Alanine metabolism